A KEGG organism pathway
Organism: Streptomyces sp. Go40/10 (Prokaryotes > Bacteria > Actinomycetota > Streptomyces)
Projected from a reference pathway through KEGG orthologs, so not all of it need apply to this organism.
Only part of this genome's gene assignments is listed here.

Genes
rnc (KBP30_12975): ribonuclease III [K03685; EC 3.1.26.3]
orn (KBP30_25515): oligoribonuclease [K13288; EC 3.1.-.-]

This pathway is Ribosome biogenesis in eukaryotes - Streptomyces sp. Go40/10.
KEGG pathway stgo03008
Class: Genetic Information Processing > Translation
